Lysine biosynthesis in Arabidopsis thaliana
Subsystem of Model Exported from COBRA Toolbox (emilpaulitz/PCM), a genome-scale metabolic model of Arabidopsis thaliana. It holds 8 reactions and 22 genes.

1. ATP:L-aspartate 4-phosphotransferase, EC 2.7.2.4
   Adenosine 5-triphosphate + Aspartate -> Adenosine 5-diphosphate + Aspartyl-4-phosphate  (chloroplast)
   Genes: LOC107787859 or LOC107792492 or LOC107813003 or LOC107820047 or lcl_NW_015789010.1_prot_XP_016493718.1_788 or lcl_NW_015789010.1_prot_XP_016493780.1_789 or lcl_NW_015789010.1_prot_XP_016493840.1_790 or lcl_NW_015789010.1_prot_XP_016493907.1_791 or lcl_NW_015789010.1_prot_XP_016493953.1_792 or lcl_NW_015824090.1_prot_XP_016501736.1_15444 or lcl_NW_015824090.1_prot_XP_016501737.1_15443 or lcl_NW_015824090.1_prot_XP_016501738.1_15442 or lcl_NW_015824090.1_prot_XP_016501739.1_15441 or lcl_NW_015912332.1_prot_XP_016462395.1_55632 or lcl_NW_015923524.1_prot_XP_016472119.1_64387

2. L-Aspartate-4-semialdehyde:NADP+ oxidoreductase (phosphorylating), EC 1.2.1.11
   NADP+ + Orthophosphate + Aspartate 4-semialdehyde <-> NADPH + H+, proton + Aspartyl-4-phosphate  (chloroplast)
   Genes: LOC107820046

3. L-Homoserine:NAD+ oxidoreductase, EC 1.1.1.3
   NAD+ + Homoserine <-> NADH + H+, proton + Aspartate 4-semialdehyde  (chloroplast)
   Genes: LOC107787859 or LOC107792492 or lcl_NW_015912332.1_prot_XP_016462395.1_55632 or lcl_NW_015923524.1_prot_XP_016472119.1_64387

4. L-homoserine:NADP+ oxidoreductase, EC 1.1.1.3
   NADP+ + Homoserine <-> NADPH + H+, proton + Aspartate 4-semialdehyde  (chloroplast)
   Genes: LOC107787859 or LOC107792492 or lcl_NW_015912332.1_prot_XP_016462395.1_55632 or lcl_NW_015923524.1_prot_XP_016472119.1_64387

5. 2,3,4,5-tetrahydrodipicolinate:NAD+ 4-oxidoreductase, EC 1.17.1.8
   H2O, water + NAD+ + 2,3,4,5-Tetrahydrodipicolinate <-> NADH + H+, proton + (2S,4S)-4-Hydroxy-2,3,4,5-tetrahydrodipicolinate  (chloroplast)
   Genes: LOC107766908 or LOC107813436

6. 2,3,4,5-tetrahydrodipicolinate:NADP+ 4-oxidoreductase, EC 1.17.1.8
   H2O, water + NADP+ + 2,3,4,5-Tetrahydrodipicolinate <-> NADPH + H+, proton + (2S,4S)-4-Hydroxy-2,3,4,5-tetrahydrodipicolinate  (chloroplast)
   Genes: LOC107766908 or LOC107813436

7. LL-2,6-diaminoheptanedioate:2-oxoglutarate aminotransferase, EC 2.6.1.83
   alpha-Ketoglutarate, 2-Oxoglutarate + Diaminopimelate <-> H2O, water + Glutamate + H+, proton + 2,3,4,5-Tetrahydrodipicolinate  (chloroplast)
   Genes: LOC107763425 or LOC107811239

8. LL-2,6-Diaminoheptanedioate 2-epimerase, EC 5.1.1.7
   Diaminopimelate <-> meso-Diaminopimelate  (chloroplast)
   Genes: LOC107796792 or LOC107805769

Genes: LOC107787859, LOC107792492, LOC107813003, LOC107820047, lcl_NW_015789010.1_prot_XP_016493718.1_788, lcl_NW_015789010.1_prot_XP_016493780.1_789, lcl_NW_015789010.1_prot_XP_016493840.1_790, lcl_NW_015789010.1_prot_XP_016493907.1_791, lcl_NW_015789010.1_prot_XP_016493953.1_792, lcl_NW_015824090.1_prot_XP_016501736.1_15444, lcl_NW_015824090.1_prot_XP_016501737.1_15443, lcl_NW_015824090.1_prot_XP_016501738.1_15442, lcl_NW_015824090.1_prot_XP_016501739.1_15441, lcl_NW_015912332.1_prot_XP_016462395.1_55632, lcl_NW_015923524.1_prot_XP_016472119.1_64387, LOC107820046, LOC107796792, LOC107805769, LOC107766908, LOC107813436, LOC107763425, LOC107811239